One subsystem of 25571 (SBRG/Pseudomonas_putida_GEMs), a genome-scale metabolic model of an organism or community that the file does not name: 3 reactions and 4 genes.
The model file names no subsystems; reactions are grouped by the subsystem or pathway that their identifiers have in BiGG, VMH, KEGG or MetaCyc, so a group may be only a fragment of its pathway.

- (R)-2,3-Dihydroxy-3-methylbutanoate -> 3-Methyl-2-oxobutanoate + H2O in the cytosol. Dihydroxy-acid dehydratase, 3-Methyl-2-oxobutanoate, (EC 4.2.1.9), encoded by PP_5128.
- ATP + TRNA(Val) + L-Valine -> AMP + Diphosphate + L-Valyl-tRNA(Val) in the cytosol. Valine---tRNA ligase, (EC 6.1.1.9), encoded by PP_0977.
- L-Threonine -> 2-Oxobutanoate + Ammonium in the cytosol. Threonine ammonia-lyase (EC 4.3.1.19), encoded by PP_5149 or 12633_02943. MetaNetX MNXR96725.

Subsystem: Valine, leucine and isoleucine biosynthesis